Sulfur metabolism - Streptomyces sp. Go-475
KEGG pathway stpg00920
Organism: Streptomyces sp. Go-475 (Prokaryotes > Bacteria > Actinomycetota > Streptomyces)
Projected from a reference pathway through KEGG orthologs, so not all of it need apply to this organism.
Only part of this genome's gene assignments is listed here.
Class: Metabolism > Energy metabolism

Reactions
  Sulfate <=> Adenylyl sulfate. ATP + Sulfate <=> Diphosphate + Adenylyl sulfate (R00529, EC 2.7.7.4). Catalysed by sulfate adenylyltransferase subunit 1: cysNC (C1703_31020); sulfate adenylyltransferase subunit 2: cysD (C1703_31025).
  Adenylyl sulfate => 3'-Phosphoadenylyl sulfate. ATP + Adenylyl sulfate <=> ADP + 3'-Phosphoadenylyl sulfate (R00509, EC 2.7.1.25). Catalysed by adenylylsulfate kinase: sat/cysC (C1703_31030).
  Sulfite <=> Hydrogen sulfide. Hydrogen sulfide + 3 NADP+ + 3 H2O <=> Sulfite + 3 NADPH + 3 H+ (R00858, EC 1.8.1.2). Catalysed by sulfite reductase (NADPH) flavoprotein alpha-component: narB (C1703_29880).
  O-Acetyl-L-serine + Hydrogen sulfide => L-Cysteine. O-Acetyl-L-serine + Hydrogen sulfide <=> L-Cysteine + Acetate (R00897, EC 2.5.1.47). Catalysed by cysteine synthase: sbnA1 (C1703_02760).
  O-Succinyl-L-homoserine + Hydrogen sulfide => Succinate + L-Homocysteine. O-Succinyl-L-homoserine + Hydrogen sulfide <=> L-Homocysteine + Succinate (R01288, EC 2.5.1.48). Catalysed by cystathionine gamma-synthase: metB2 (C1703_24760).
  Alkanesulfonate => Sulfite. Alkanesulfonate + Reduced FMN + Oxygen <=> Aldehyde + FMN + Sulfite + H2O (R07210, EC 1.14.14.5). Catalysed by alkanesulfonate monooxygenase: msuD1 (C1703_01325).
  Methanesulfonic acid => Sulfite. Methanesulfonic acid + Reduced FMN + Oxygen <=> FMN + Sulfite + H2O + Formaldehyde (R10206, EC 1.14.14.34, 1.14.14.5). Catalysed by alkanesulfonate monooxygenase: msuD1.

Other genes on the map
  ssuB1 (C1703_04255): sulfonate transport system ATP-binding protein [K15555; EC 7.6.2.14]
  cmpD (C1703_29465): sulfonate transport system ATP-binding protein [K15555; EC 7.6.2.14]
  ssuB2 (C1703_31005): sulfonate transport system ATP-binding protein [K15555; EC 7.6.2.14]
